Integrated_model_2008_MOPS_acetate_lb1000_GPR_C0605_bio080 (medeirosfilho1/Integration-paeruginosa): Glycine and Serine Metabolism
Organism: Pseudomonas aeruginosa PAO1
7 reactions.
The model file names no subsystems; reactions are grouped by the subsystem or pathway that their identifiers have in BiGG, VMH, KEGG or MetaCyc, so a group may be only a fragment of its pathway.

reaction | equation | compartment | EC | gene rule | PMID
D-serine deaminase | D-Serine -> Ammonium + Pyruvate | cytosol | 4.3.1.18 | - | -
Phosphoglycerate dehydrogenase | 3-Phospho-D-glycerate + NAD+ -> 3-Phosphohydroxypyruvate + H+ + NADH | cytosol | 1.1.1.95 | - | -
Phosphoserine transaminase | 3-Phosphohydroxypyruvate + L-Glutamate -> 2-Oxoglutarate + O-Phospho-L-serine | cytosol | 2.6.1.52 | - | -
Phosphoserine phosphatase (L-serine) | H2O + O-Phospho-L-serine -> Phosphate + L-Serine | cytosol | 3.1.3.3 | - | -
L-serine deaminase | L-Serine -> Ammonium + Pyruvate | cytosol | 4.3.1.15, 4.3.1.17, 4.3.1.19 | - | -
L-serine deaminase | L-Serine -> Ammonium + Pyruvate | cytosol | 4.3.1.15, 4.3.1.17, 4.3.1.19 | - | -
L-threonine dehydrogenase | NAD+ + L-Threonine -> L-2-Amino-3-oxobutanoate + H+ + NADH | cytosol | 1.1.1.103 | - | -